Pathway: Biosynthesis of secondary metabolites - Geothrix sp. PMB-07 (part 1 of 2)
KEGG pathway gep01110
Organism: Geothrix sp. PMB-07 (Prokaryotes > Bacteria > Acidobacteriota > Geothrix)
Genes are placed on KEGG's reference pathway by orthology. The organism may not use every step.
Only part of this genome's gene assignments is listed here.
Class: Pathway map

[Valine/isoleucine biosynthesis, pyruvate => valine / 2-oxobutanoate => isoleucine (module M00019, complete in this genome)]
Step 1: Pyruvate <=> (S)-2-Acetolactate. (S)-2-Acetolactate + CO2 <=> 2 Pyruvate (R00226, EC 2.2.1.6). Catalysed by acetolactate synthase I/II/III large subunit: ilvB (Q9293_10835); acetolactate synthase I/III small subunit: ilvN (Q9293_10830).
Step 2: (S)-2-Acetolactate <=> 3-Hydroxy-3-methyl-2-oxobutanoic acid (R05071, EC 1.1.1.86). Catalysed by ketol-acid reductoisomerase: ilvC (Q9293_10825).
Step 3: 3-Hydroxy-3-methyl-2-oxobutanoic acid <=> (R)-2,3-Dihydroxy-3-methylbutanoate. (R)-2,3-Dihydroxy-3-methylbutanoate + NADP+ <=> 3-Hydroxy-3-methyl-2-oxobutanoic acid + NADPH + H+ (R04440, EC 1.1.1.86). Catalysed by ketol-acid reductoisomerase: ilvC.
- Alternative to steps 2-3: (S)-2-Acetolactate => (R)-2,3-Dihydroxy-3-methylbutanoate. (R)-2,3-Dihydroxy-3-methylbutanoate + NADP+ <=> (S)-2-Acetolactate + NADPH + H+ (R04439, EC 1.1.1.86). Catalysed by ketol-acid reductoisomerase: ilvC.
Step 4: (R)-2,3-Dihydroxy-3-methylbutanoate <=> 3-Methyl-2-oxobutanoic acid. (R)-2,3-Dihydroxy-3-methylbutanoate <=> 3-Methyl-2-oxobutanoic acid + H2O (R04441, EC 4.2.1.9). Catalysed by dihydroxy-acid dehydratase: ilvD (Q9293_10840).
Step 5: 3-Methyl-2-oxobutanoic acid <=> L-Valine. L-Valine + 2-Oxoglutarate <=> 3-Methyl-2-oxobutanoic acid + L-Glutamate (R01214, EC 2.6.1.42). Catalysed by branched-chain amino acid aminotransferase: Q9293_02755.
Step 6: New starting compound: 2-Oxobutanoate <=> (S)-2-Aceto-2-hydroxybutanoate. Pyruvate + 2-Oxobutanoate <=> (S)-2-Aceto-2-hydroxybutanoate + CO2 (R08648, EC 2.2.1.6). Catalysed by acetolactate synthase I/II/III large subunit: ilvB; acetolactate synthase I/III small subunit: ilvN.
Step 7: (S)-2-Aceto-2-hydroxybutanoate <=> (R)-3-Hydroxy-3-methyl-2-oxopentanoate (R05069, EC 1.1.1.86). Catalysed by ketol-acid reductoisomerase: ilvC.
Step 8: (R)-3-Hydroxy-3-methyl-2-oxopentanoate <=> (R)-2,3-Dihydroxy-3-methylpentanoate. (R)-2,3-Dihydroxy-3-methylpentanoate + NADP+ <=> (R)-3-Hydroxy-3-methyl-2-oxopentanoate + NADPH + H+ (R05068, EC 1.1.1.86). Catalysed by ketol-acid reductoisomerase: ilvC.
Step 9: (R)-2,3-Dihydroxy-3-methylpentanoate <=> (S)-3-Methyl-2-oxopentanoic acid. (R)-2,3-Dihydroxy-3-methylpentanoate <=> (S)-3-Methyl-2-oxopentanoic acid + H2O (R05070, EC 4.2.1.9). Catalysed by dihydroxy-acid dehydratase: ilvD.
Step 10: (S)-3-Methyl-2-oxopentanoic acid <=> L-Isoleucine. L-Isoleucine + 2-Oxoglutarate <=> (S)-3-Methyl-2-oxopentanoic acid + L-Glutamate (R02199, EC 2.6.1.42). Catalysed by branched-chain amino acid aminotransferase: Q9293_02755.

[Riboflavin biosynthesis, plants and bacteria, GTP => riboflavin/FMN/FAD (module M00125, complete in this genome)]
Step 1: GTP <=> 2,5-Diamino-6-(5-phospho-D-ribosylamino)pyrimidin-4(3H)-one. GTP + 4 H2O <=> Formate + 2,5-Diamino-6-(5-phospho-D-ribosylamino)pyrimidin-4(3H)-one + 2 Orthophosphate (R00425, EC 3.5.4.25). Catalysed by GTP cyclohydrolase II: ribA (Q9293_04945); 3,4-dihydroxy 2-butanone 4-phosphate synthase / GTP cyclohydrolase II: ribB (Q9293_11535).
Step 2: 2,5-Diamino-6-(5-phospho-D-ribosylamino)pyrimidin-4(3H)-one <=> 5-Amino-6-(5'-phosphoribosylamino)uracil. 2,5-Diamino-6-(5-phospho-D-ribosylamino)pyrimidin-4(3H)-one + H2O <=> 5-Amino-6-(5'-phosphoribosylamino)uracil + Ammonia (R03459, EC 3.5.4.26). Catalysed by diaminohydroxyphosphoribosylaminopyrimidine deaminase / 5-amino-6-(5-phosphoribosylamino)uracil reductase: ribD (Q9293_18530).
Step 3: 5-Amino-6-(5'-phosphoribosylamino)uracil <=> 5-Amino-6-(5'-phospho-D-ribitylamino)uracil. 5-Amino-6-(5'-phospho-D-ribitylamino)uracil + NADP+ <=> 5-Amino-6-(5'-phosphoribosylamino)uracil + NADPH + H+ (R03458, EC 1.1.1.193). Catalysed by diaminohydroxyphosphoribosylaminopyrimidine deaminase / 5-amino-6-(5-phosphoribosylamino)uracil reductase: ribD.
Step 4: 5-Amino-6-(5'-phospho-D-ribitylamino)uracil <=> 5-Amino-6-(1-D-ribitylamino)uracil. Reaction R07280.
Step 5: New starting compound: D-Ribulose 5-phosphate <=> L-3,4-Dihydroxybutan-2-one 4-phosphate. D-Ribulose 5-phosphate <=> L-3,4-Dihydroxybutan-2-one 4-phosphate + Formate (R07281, EC 4.1.99.12). Catalysed by 3,4-dihydroxy 2-butanone 4-phosphate synthase / GTP cyclohydrolase II: ribB.
Step 6: 5-Amino-6-(1-D-ribitylamino)uracil + L-3,4-Dihydroxybutan-2-one 4-phosphate <=> 6,7-Dimethyl-8-(D-ribityl)lumazine. 5-Amino-6-(1-D-ribitylamino)uracil + L-3,4-Dihydroxybutan-2-one 4-phosphate <=> 6,7-Dimethyl-8-(D-ribityl)lumazine + 2 H2O + Orthophosphate (R04457, EC 2.5.1.78). Catalysed by 6,7-dimethyl-8-ribityllumazine synthase: ribH (Q9293_04555).
Step 7: 6,7-Dimethyl-8-(D-ribityl)lumazine <=> Riboflavin. Reaction R00066.
Step 8: Riboflavin <=> FMN. ATP + Riboflavin <=> ADP + FMN (R00549, EC 2.7.1.26). Catalysed by riboflavin kinase / FMN adenylyltransferase: Q9293_18410.
Step 9: FMN <=> FAD. ATP + FMN <=> Diphosphate + FAD (R00161, EC 2.7.7.2). Catalysed by riboflavin kinase / FMN adenylyltransferase: Q9293_18410.

[Glyoxylate cycle (module M00012, complete in this genome)]
Step 1: Acetyl-CoA + Oxaloacetate <=> Citrate. Citrate + CoA <=> Acetyl-CoA + H2O + Oxaloacetate (R00351, EC 2.3.3.1). Catalysed by citrate synthase: Q9293_02240.
Step 2: Citrate <=> cis-Aconitate. Citrate <=> cis-Aconitate + H2O (R01325, EC 4.2.1.3). Catalysed by aconitate hydratase 2 / 2-methylisocitrate dehydratase: acnB (Q9293_04560).
Step 3: cis-Aconitate <=> Isocitrate. Isocitrate <=> cis-Aconitate + H2O (R01900, EC 4.2.1.3). Catalysed by aconitate hydratase 2 / 2-methylisocitrate dehydratase: acnB.
Step 4: Isocitrate <=> Glyoxylate. Isocitrate <=> Succinate + Glyoxylate (R00479, EC 4.1.3.1). Catalysed by isocitrate/methylisocitrate lyase: aceA (Q9293_16695).
Step 5: Acetyl-CoA + Glyoxylate <=> (S)-Malate. (S)-Malate + CoA <=> Acetyl-CoA + H2O + Glyoxylate (R00472, EC 2.3.3.9). Catalysed by malate synthase: Q9293_12535.
Step 6: (S)-Malate <=> Oxaloacetate. (S)-Malate + NAD+ <=> Oxaloacetate + NADH + H+ (R00342, EC 1.1.1.37). Catalysed by malate dehydrogenase: Q9293_09600.

[Leucine biosynthesis, 2-oxoisovalerate => 2-oxoisocaproate (module M00432, complete in this genome)]
Step 1: 3-Methyl-2-oxobutanoic acid + Acetyl-CoA <=> alpha-Isopropylmalate. alpha-Isopropylmalate + CoA <=> Acetyl-CoA + 3-Methyl-2-oxobutanoic acid + H2O (R01213, EC 2.3.3.13). Catalysed by 2-isopropylmalate synthase: Q9293_10855.
Step 2: alpha-Isopropylmalate <=> (2R,3S)-3-Isopropylmalate. alpha-Isopropylmalate <=> 2-Isopropylmaleate + H2O (R03968, EC 4.2.1.33). Catalysed by 3-isopropylmalate/(R)-2-methylmalate dehydratase large subunit: leuC (Q9293_10865); 3-isopropylmalate/(R)-2-methylmalate dehydratase small subunit: leuD (Q9293_10870). Then: (2R,3S)-3-Isopropylmalate <=> 2-Isopropylmaleate + H2O (R04001, EC 4.2.1.33). Catalysed by 3-isopropylmalate/(R)-2-methylmalate dehydratase large subunit: leuC; 3-isopropylmalate/(R)-2-methylmalate dehydratase small subunit: leuD.
Step 3: (2R,3S)-3-Isopropylmalate => 4-Methyl-2-oxopentanoate. (2R,3S)-3-Isopropylmalate + NAD+ <=> (2S)-2-Isopropyl-3-oxosuccinate + NADH + H+ (R04426, EC 1.1.1.85). Catalysed by 3-isopropylmalate dehydrogenase: Q9293_06785, leuB (Q9293_10850). Then: 4-Methyl-2-oxopentanoate + CO2 <=> (2S)-2-Isopropyl-3-oxosuccinate (R01652). Non-enzymatic.

[Pantothenate biosynthesis, valine/L-aspartate => pantothenate (module M00119, complete in this genome)]
Step 1: L-Valine <=> 3-Methyl-2-oxobutanoic acid. Reaction R01214 (Q9293_02755), as in step 5 of module M00019.
Step 2: 3-Methyl-2-oxobutanoic acid <=> 2-Dehydropantoate. 5,10-Methylenetetrahydrofolate + 3-Methyl-2-oxobutanoic acid + H2O <=> Tetrahydrofolate + 2-Dehydropantoate (R01226, EC 2.1.2.11). Catalysed by 3-methyl-2-oxobutanoate hydroxymethyltransferase: panB (Q9293_16425).
Step 3: 2-Dehydropantoate <=> (R)-Pantoate. Reaction R02472.
Step 4: New starting compound: L-Aspartate <=> beta-Alanine. Reaction R00489.
Step 5: (R)-Pantoate + beta-Alanine <=> Pantothenate. ATP + (R)-Pantoate + beta-Alanine <=> AMP + Diphosphate + Pantothenate (R02473, EC 6.3.2.1). Catalysed by pantoate--beta-alanine ligase: panC (Q9293_16430).

[Cysteine biosynthesis, serine => cysteine (module M00021, complete in this genome)]
Step 1: L-Serine <=> O-Acetyl-L-serine. L-Serine + Acetyl-CoA <=> O-Acetyl-L-serine + CoA (R00586, EC 2.3.1.30). Catalysed by serine O-acetyltransferase: Q9293_05060.
Step 2: O-Acetyl-L-serine + Hydrogen sulfide <=> L-Cysteine. O-Acetyl-L-serine + Hydrogen sulfide <=> L-Cysteine + Acetate (R00897, EC 2.5.1.47). Catalysed by cysteine synthase: cysK (Q9293_11460).

[Histidine biosynthesis, PRPP => histidine (module M00026, partly present)]
Step 1: 5-Phospho-alpha-D-ribose 1-diphosphate <=> 1-(5-Phospho-D-ribosyl)-ATP. 1-(5-Phospho-D-ribosyl)-ATP + Diphosphate <=> ATP + 5-Phospho-alpha-D-ribose 1-diphosphate (R01071, EC 2.4.2.17). Catalysed by ATP phosphoribosyltransferase: hisG (Q9293_10280).
Step 2: 1-(5-Phospho-D-ribosyl)-ATP <=> Phosphoribosyl-AMP. 1-(5-Phospho-D-ribosyl)-ATP + H2O <=> Phosphoribosyl-AMP + Diphosphate (R04035, EC 3.6.1.31). Catalysed by phosphoribosyl-AMP cyclohydrolase / phosphoribosyl-ATP pyrophosphohydrolase: hisIE (Q9293_10270).
Step 3: Phosphoribosyl-AMP <=> 5-(5-Phospho-D-ribosylaminoformimino)-1-(5-phosphoribosyl)-imidazole-4-carboxamide. Phosphoribosyl-AMP + H2O <=> 5-(5-Phospho-D-ribosylaminoformimino)-1-(5-phosphoribosyl)-imidazole-4-carboxamide (R04037, EC 3.5.4.19). Catalysed by phosphoribosyl-AMP cyclohydrolase / phosphoribosyl-ATP pyrophosphohydrolase: hisIE.
Step 4: 5-(5-Phospho-D-ribosylaminoformimino)-1-(5-phosphoribosyl)-imidazole-4-carboxamide <=> N-(5'-Phospho-D-1'-ribulosylformimino)-5-amino-1-(5''-phospho-D-ribosyl)-4-imidazolecarboxamide (R04640, EC 5.3.1.16). Catalysed by phosphoribosylformimino-5-aminoimidazole carboxamide ribotide isomerase: Q9293_10260.
Step 5: N-(5'-Phospho-D-1'-ribulosylformimino)-5-amino-1-(5''-phospho-D-ribosyl)-4-imidazolecarboxamide <=> D-erythro-1-(Imidazol-4-yl)glycerol 3-phosphate. N-(5'-Phospho-D-1'-ribulosylformimino)-5-amino-1-(5''-phospho-D-ribosyl)-4-imidazolecarboxamide + L-Glutamine <=> D-erythro-1-(Imidazol-4-yl)glycerol 3-phosphate + 1-(5'-Phosphoribosyl)-5-amino-4-imidazolecarboxamide + L-Glutamate (R04558, EC 4.3.2.10). Catalysed by imidazole glycerol-phosphate synthase subunit HisF: hisF (Q9293_10265), Q9293_16495; imidazole glycerol-phosphate synthase subunit HisH: hisH (Q9293_10255), hisH (Q9293_16500).
Step 6: D-erythro-1-(Imidazol-4-yl)glycerol 3-phosphate <=> 3-(Imidazol-4-yl)-2-oxopropyl phosphate. D-erythro-1-(Imidazol-4-yl)glycerol 3-phosphate <=> 3-(Imidazol-4-yl)-2-oxopropyl phosphate + H2O (R03457, EC 4.2.1.19). Catalysed by imidazoleglycerol-phosphate dehydratase: hisB (Q9293_10250).
Step 7: 3-(Imidazol-4-yl)-2-oxopropyl phosphate <=> L-Histidinol phosphate. L-Histidinol phosphate + 2-Oxoglutarate <=> 3-(Imidazol-4-yl)-2-oxopropyl phosphate + L-Glutamate (R03243, EC 2.6.1.9). Catalysed by histidinol-phosphate aminotransferase: hisC (Q9293_04240), Q9293_10245.
Step 8: L-Histidinol phosphate <=> L-Histidinol. Reaction R03013.
Step 9: L-Histidinol <=> L-Histidinal. L-Histidinol + NAD+ <=> L-Histidinal + NADH + H+ (R03012, EC 1.1.1.23). Catalysed by histidinol dehydrogenase: hisD (Q9293_10240).
Step 10: L-Histidinal <=> L-Histidine. L-Histidinal + H2O + NAD+ <=> L-Histidine + NADH + H+ (R01163, EC 1.1.1.23). Catalysed by histidinol dehydrogenase: hisD.

[Heme biosynthesis, plants and bacteria, glutamate => heme (module M00121, partly present)]
Step 1: L-Glutamate <=> L-Glutamyl-tRNA(Glu). tRNA(Glu) + L-Glutamate + ATP <=> L-Glutamyl-tRNA(Glu) + Diphosphate + AMP (R05578, EC 6.1.1.17). Catalysed by glutamyl-tRNA synthetase: gltX (Q9293_02645).
Step 2: L-Glutamyl-tRNA(Glu) <=> (S)-4-Amino-5-oxopentanoate. Reaction R04109.
Step 3: (S)-4-Amino-5-oxopentanoate <=> 5-Aminolevulinate. Reaction R02272.
Step 4: 5-Aminolevulinate <=> Porphobilinogen. 2 5-Aminolevulinate <=> Porphobilinogen + 2 H2O (R00036, EC 4.2.1.24). Catalysed by porphobilinogen synthase: hemB (Q9293_07910).
Step 5: Porphobilinogen <=> Hydroxymethylbilane. 4 Porphobilinogen + H2O <=> Hydroxymethylbilane + 4 Ammonia (R00084, EC 2.5.1.61). Catalysed by hydroxymethylbilane synthase: hemC (Q9293_07900).
Step 6: Hydroxymethylbilane <=> Uroporphyrinogen III. Reaction R03165.
Step 7: Uroporphyrinogen III <=> Coproporphyrinogen III. Uroporphyrinogen III <=> Coproporphyrinogen III + 4 CO2 (R03197, EC 4.1.1.37). Catalysed by uroporphyrinogen decarboxylase: hemE (Q9293_07920).
Step 8: Coproporphyrinogen III <=> Protoporphyrinogen IX. Coproporphyrinogen III + 2 S-Adenosyl-L-methionine <=> Protoporphyrinogen IX + 2 CO2 + 2 L-Methionine + 2 5'-Deoxyadenosine (R06895, EC 1.3.98.3). Catalysed by oxygen-independent coproporphyrinogen III oxidase: hemN (Q9293_07925).
Step 9: Protoporphyrinogen IX => Protoporphyrin. Reaction R03222 or R09489 or R12605.
Step 10: Protoporphyrin <=> Heme. Protoporphyrin + Fe2+ <=> Heme + 2 H+ (R00310, EC 4.98.1.1). Catalysed by protoporphyrin/coproporphyrin ferrochelatase: hemH (Q9293_09540).

[C5 isoprenoid biosynthesis, non-mevalonate pathway (module M00096, partly present)]
Step 1: D-Glyceraldehyde 3-phosphate + Pyruvate <=> 1-Deoxy-D-xylulose 5-phosphate. Pyruvate + D-Glyceraldehyde 3-phosphate <=> 1-Deoxy-D-xylulose 5-phosphate + CO2 (R05636, EC 2.2.1.7). Catalysed by 1-deoxy-D-xylulose-5-phosphate synthase: dxs (Q9293_02060).
Step 2: 1-Deoxy-D-xylulose 5-phosphate <=> 2-C-Methyl-D-erythritol 4-phosphate. 2-C-Methyl-D-erythritol 4-phosphate + NADP+ <=> 1-Deoxy-D-xylulose 5-phosphate + NADPH + H+ (R05688, EC 1.1.1.267). Catalysed by 1-deoxy-D-xylulose-5-phosphate reductoisomerase: dxr (Q9293_18360).
Step 3: 2-C-Methyl-D-erythritol 4-phosphate <=> 4-(Cytidine 5'-diphospho)-2-C-methyl-D-erythritol. Reaction R05633.
Step 4: 4-(Cytidine 5'-diphospho)-2-C-methyl-D-erythritol <=> 2-Phospho-4-(cytidine 5'-diphospho)-2-C-methyl-D-erythritol. 4-(Cytidine 5'-diphospho)-2-C-methyl-D-erythritol + ATP <=> 2-Phospho-4-(cytidine 5'-diphospho)-2-C-methyl-D-erythritol + ADP (R05634, EC 2.7.1.148). Catalysed by 4-diphosphocytidyl-2-C-methyl-D-erythritol kinase: ispE (Q9293_06865).
Step 5: 2-Phospho-4-(cytidine 5'-diphospho)-2-C-methyl-D-erythritol <=> 2-C-Methyl-D-erythritol 2,4-cyclodiphosphate. 2-Phospho-4-(cytidine 5'-diphospho)-2-C-methyl-D-erythritol <=> 2-C-Methyl-D-erythritol 2,4-cyclodiphosphate + CMP (R05637, EC 4.6.1.12). Catalysed by 2-C-methyl-D-erythritol 2,4-cyclodiphosphate synthase: ispF (Q9293_08340).
Step 6: 2-C-Methyl-D-erythritol 2,4-cyclodiphosphate <=> 1-Hydroxy-2-methyl-2-butenyl 4-diphosphate. 2-C-Methyl-D-erythritol 2,4-cyclodiphosphate + 2 Reduced ferredoxin <=> 1-Hydroxy-2-methyl-2-butenyl 4-diphosphate + H2O + 2 Oxidized ferredoxin (R08689, EC 1.17.7.1). Catalysed by (E)-4-hydroxy-3-methylbut-2-enyl-diphosphate synthase: ispG (Q9293_03795). Alternatively: 1-Hydroxy-2-methyl-2-butenyl 4-diphosphate + H2O + Oxidized flavodoxin <=> 2-C-Methyl-D-erythritol 2,4-cyclodiphosphate + Reduced flavodoxin (R10859, EC 1.17.7.3). Catalysed by (E)-4-hydroxy-3-methylbut-2-enyl-diphosphate synthase: ispG.
Step 7: 1-Hydroxy-2-methyl-2-butenyl 4-diphosphate <=> Isopentenyl diphosphate. Reaction R05884.
Step 8: Isopentenyl diphosphate <=> Dimethylallyl diphosphate. Reaction R01123.

[Threonine biosynthesis, aspartate => homoserine => threonine (module M00018, partly present)]
Step 1: L-Aspartate <=> 4-Phospho-L-aspartate. ATP + L-Aspartate <=> ADP + 4-Phospho-L-aspartate (R00480, EC 2.7.2.4). Catalysed by bifunctional aspartokinase / homoserine dehydrogenase 1: thrA (Q9293_01675).
Step 2: 4-Phospho-L-aspartate <=> L-Aspartate 4-semialdehyde. L-Aspartate 4-semialdehyde + Orthophosphate + NADP+ <=> 4-Phospho-L-aspartate + NADPH + H+ (R02291, EC 1.2.1.11). Catalysed by aspartate-semialdehyde dehydrogenase: asd (Q9293_00125).
Step 3: L-Aspartate 4-semialdehyde <=> L-Homoserine. L-Homoserine + NAD+ <=> L-Aspartate 4-semialdehyde + NADH + H+ (R01773, EC 1.1.1.3). Catalysed by bifunctional aspartokinase / homoserine dehydrogenase 1: thrA. Alternatively: L-Homoserine + NADP+ <=> L-Aspartate 4-semialdehyde + NADPH + H+ (R01775, EC 1.1.1.3). Catalysed by bifunctional aspartokinase / homoserine dehydrogenase 1: thrA.
Step 4: L-Homoserine <=> O-Phospho-L-homoserine. Reaction R01771.
Step 5: O-Phospho-L-homoserine <=> L-Threonine. O-Phospho-L-homoserine + H2O <=> L-Threonine + Orthophosphate (R01466, EC 4.2.3.1). Catalysed by threonine synthase: thrC (Q9293_01685).

[Ornithine-ammonia cycle (module M00978, partly present)]
Step 1: Ammonia <=> L-Glutamine. ATP + L-Glutamate + Ammonia <=> ADP + Orthophosphate + L-Glutamine (R00253, EC 6.3.1.2). Catalysed by glutamine synthetase: Q9293_05685, Q9293_13925, Q9293_17465.
Step 2: L-Glutamine <=> Carbamoyl phosphate. 2 ATP + L-Glutamine + HCO3- + H2O <=> 2 ADP + Orthophosphate + L-Glutamate + Carbamoyl phosphate (R00575, EC 6.3.5.5). Catalysed by carbamoyl-phosphate synthase large subunit: Q9293_05650, carB (Q9293_11815); carbamoyl-phosphate synthase small subunit: carA (Q9293_11820).
Step 3: Carbamoyl phosphate <=> L-Citrulline. Carbamoyl phosphate + L-Ornithine <=> Orthophosphate + L-Citrulline (R01398, EC 2.1.3.3). Catalysed by ornithine carbamoyltransferase: argF (Q9293_01625).
Step 4: L-Citrulline <=> N-(L-Arginino)succinate. ATP + L-Citrulline + L-Aspartate <=> AMP + Diphosphate + N-(L-Arginino)succinate (R01954, EC 6.3.4.5). Catalysed by argininosuccinate synthase: argG (Q9293_17140).
Step 5: N-(L-Arginino)succinate <=> L-Arginine. N-(L-Arginino)succinate <=> Fumarate + L-Arginine (R01086, EC 4.3.2.1). Catalysed by argininosuccinate lyase: argH (Q9293_17135).
Step 6: L-Arginine <=> CO2 + Ammonia. Reaction R13308.

[Phenylalanine biosynthesis, chorismate => phenylpyruvate => phenylalanine (module M00024, partly present)]
Step 1: Chorismate <=> Prephenate (R01715, EC 5.4.99.5). Catalysed by chorismate mutase / prephenate dehydratase: pheA (Q9293_01875).
Step 2: Prephenate <=> Phenylpyruvate. Prephenate <=> Phenylpyruvate + H2O + CO2 (R01373, EC 4.2.1.51). Catalysed by chorismate mutase / prephenate dehydratase: pheA.
Step 3: Phenylpyruvate <=> L-Phenylalanine. L-Phenylalanine + 2-Oxoglutarate <=> Phenylpyruvate + L-Glutamate (R00694, EC 2.6.1.1, 2.6.1.57, 2.6.1.9). Catalysed by aspartate aminotransferase: Q9293_12525; histidinol-phosphate aminotransferase: hisC, Q9293_10245; aromatic-amino-acid transaminase: Q9293_01760.

[Trehalose biosynthesis, D-glucose-1P => trehalose (module M00565, partly present)]
Step 1: D-Glucose 1-phosphate <=> ADP-glucose. ATP + D-Glucose 1-phosphate <=> Diphosphate + ADP-glucose (R00948, EC 2.7.7.27). Catalysed by glucose-1-phosphate adenylyltransferase: glgC (Q9293_04985), glgC (Q9293_16290).
Step 2: ADP-glucose <=> Amylose. ADP-glucose + Amylose <=> ADP + Amylose (R02421, EC 2.4.1.21). Catalysed by starch synthase: glgA (Q9293_16285).
Step 3: Amylose <=> Starch (R02110, EC 2.4.1.18). Catalysed by 1,4-alpha-glucan branching enzyme: glgB (Q9293_16260).
Step 4: Starch <=> Maltodextrin. Reaction R11261.
Step 5: Maltodextrin <=> 1-alpha-D-[(1->4)-alpha-D-Glucosyl](n-1)-alpha-D-glucopyranoside. Reaction R01824.
Step 6: 1-alpha-D-[(1->4)-alpha-D-Glucosyl](n-1)-alpha-D-glucopyranoside <=> alpha,alpha-Trehalose. Reaction R11256.

[Further reactions]
- Acetyl-CoA <=> Acetoacetyl-CoA. 2 Acetyl-CoA <=> CoA + Acetoacetyl-CoA (R00238, EC 2.3.1.9). Catalysed by acetyl-CoA C-acetyltransferase: Q9293_07345, Q9293_10490, Q9293_15675.
- 2-Phosphoglycolate <=> Glycolate. 2-Phosphoglycolate + H2O <=> Glycolate + Orthophosphate (R01334, EC 3.1.3.18). Catalysed by phosphoglycolate phosphatase: Q9293_03720, Q9293_06805, Q9293_14620, Q9293_17240.
- Glycolate + Oxygen <=> Glyoxylate + Hydrogen peroxide (R00475, EC 1.1.3.15). Catalysed by glycolate dehydrogenase FAD-linked subunit: Q9293_01705.
- Glycine <=> L-Serine. 5,10-Methylenetetrahydrofolate + Glycine + H2O <=> Tetrahydrofolate + L-Serine (R00945, EC 2.1.2.1). Catalysed by glycine hydroxymethyltransferase: glyA (Q9293_00020).
- Hydroxypyruvate <=> D-Glycerate. D-Glycerate + NAD+ <=> Hydroxypyruvate + NADH + H+ (R01388, EC 1.1.1.81). Catalysed by hydroxypyruvate reductase: Q9293_03255.
- Hydroxypyruvate <=> D-Glycerate. D-Glycerate + NADP+ <=> Hydroxypyruvate + NADPH + H+ (R01392, EC 1.1.1.81). Catalysed by hydroxypyruvate reductase: Q9293_03255.
- Glycine <=> Ammonia. Glycine + Tetrahydrofolate + NAD+ <=> 5,10-Methylenetetrahydrofolate + Ammonia + CO2 + NADH + H+ (R01221, EC 1.4.1.27). Catalysed by glycine cleavage system P protein (glycine dehydrogenase) subunit 1: gcvPA (Q9293_00635), gcvPA (Q9293_18085); glycine cleavage system P protein (glycine dehydrogenase) subunit 2: gcvPB (Q9293_00640), gcvPB (Q9293_18090); dihydrolipoyl dehydrogenase: lpdA (Q9293_17220); glycine cleavage system T protein (aminomethyltransferase): gcvT (Q9293_08810); glycine cleavage system H protein: gcvH (Q9293_08815).
- Demethylmenaquinol <=> Menaquinol. Demethylmenaquinol + S-Adenosyl-L-methionine <=> Menaquinol + S-Adenosyl-L-homocysteine (R09736, EC 2.1.1.163). Catalysed by demethylmenaquinone methyltransferase / 2-methoxy-6-polyprenyl-1,4-benzoquinol methylase: Q9293_13555.
- 2-Methoxy-6-all-trans-polyprenyl-1,4-benzoquinol <=> 5-Methoxy-2-methyl-3-(all-trans-polyprenyl)benzene-1,4-diol. S-Adenosyl-L-methionine + 2-Methoxy-6-all-trans-polyprenyl-1,4-benzoquinol <=> S-Adenosyl-L-homocysteine + 5-Methoxy-2-methyl-3-(all-trans-polyprenyl)benzene-1,4-diol (R09737, EC 2.1.1.201). Catalysed by demethylmenaquinone methyltransferase / 2-methoxy-6-polyprenyl-1,4-benzoquinol methylase: Q9293_13555.
- D-Fructose 6-phosphate <=> D-Mannose 6-phosphate. D-Mannose 6-phosphate <=> D-Fructose 6-phosphate (R00772, EC 5.3.1.8). Catalysed by mannose-1-phosphate guanylyltransferase / mannose-6-phosphate isomerase: Q9293_02895.
- D-Mannose 1-phosphate <=> GDP-mannose. GTP + D-Mannose 1-phosphate <=> Diphosphate + GDP-mannose (R00885, EC 2.7.7.13). Catalysed by mannose-1-phosphate guanylyltransferase / mannose-6-phosphate isomerase: Q9293_02895.
- Uroporphyrinogen III <=> Precorrin 2. 2 S-Adenosyl-L-methionine + Uroporphyrinogen III <=> 2 S-Adenosyl-L-homocysteine + Precorrin 2 (R03194, EC 2.1.1.107). Catalysed by uroporphyrin-III C-methyltransferase: cobA (Q9293_15865).
- Indoleglycerol phosphate <=> Indole. Indoleglycerol phosphate <=> Indole + D-Glyceraldehyde 3-phosphate (R02340, EC 4.2.1.20). Catalysed by tryptophan synthase alpha chain: trpA (Q9293_10500); tryptophan synthase beta chain: trpB (Q9293_10505).
- L-Methionine <=> S-Adenosyl-L-methionine. Orthophosphate + Diphosphate + S-Adenosyl-L-methionine <=> ATP + L-Methionine + H2O (R00177, EC 2.5.1.6). Catalysed by S-adenosylmethionine synthetase: metK (Q9293_14165).
- L-Aspartate 4-semialdehyde <=> (2S,4S)-4-Hydroxy-2,3,4,5-tetrahydrodipicolinate. L-Aspartate 4-semialdehyde + Pyruvate <=> (2S,4S)-4-Hydroxy-2,3,4,5-tetrahydrodipicolinate + H2O (R10147, EC 4.3.3.7). Catalysed by 4-hydroxy-tetrahydrodipicolinate synthase: dapA (Q9293_00140), dapA (Q9293_05075), dapA (Q9293_09130).
- Phosphoenolpyruvate + D-Erythrose 4-phosphate <=> 2-Dehydro-3-deoxy-D-arabino-heptonate 7-phosphate. Phosphoenolpyruvate + D-Erythrose 4-phosphate + H2O <=> 2-Dehydro-3-deoxy-D-arabino-heptonate 7-phosphate + Orthophosphate (R01826, EC 2.5.1.54). Catalysed by 3-deoxy-7-phosphoheptulonate synthase: aroF (Q9293_11130).
- 5-O-(1-Carboxyvinyl)-3-phosphoshikimate <=> Chorismate. 5-O-(1-Carboxyvinyl)-3-phosphoshikimate <=> Chorismate + Orthophosphate (R01714, EC 4.2.3.5). Catalysed by chorismate synthase: aroC (Q9293_07890).
- L-Tryptophan <=> Tryptamine. L-Tryptophan <=> Tryptamine + CO2 (R00685, EC 4.1.1.105, 4.1.1.28). Catalysed by aromatic-L-amino-acid/L-tryptophan decarboxylase: Q9293_12505.
- Anthranilate <=> N-(5-Phospho-D-ribosyl)anthranilate. N-(5-Phospho-D-ribosyl)anthranilate + Diphosphate <=> Anthranilate + 5-Phospho-alpha-D-ribose 1-diphosphate (R01073, EC 2.4.2.18). Catalysed by anthranilate phosphoribosyltransferase: trpD (Q9293_10520).
- Indoleglycerol phosphate <=> L-Tryptophan. L-Serine + Indoleglycerol phosphate <=> L-Tryptophan + D-Glyceraldehyde 3-phosphate + H2O (R02722, EC 4.2.1.20). Catalysed by tryptophan synthase alpha chain: trpA; tryptophan synthase beta chain: trpB.
- dTDP-glucose <=> dTDP-4-oxo-6-deoxy-D-glucose. dTDP-glucose <=> dTDP-4-oxo-6-deoxy-D-glucose + H2O (R06513, EC 4.2.1.46). Catalysed by dTDP-glucose 4,6-dehydratase: rfbB (Q9293_16570).
- Prephenate <=> L-Arogenate. Oxaloacetate + L-Arogenate <=> L-Aspartate + Prephenate (R01731, EC 2.6.1.57). Catalysed by aromatic-amino-acid transaminase: Q9293_01760.
- L-Arogenate <=> L-Phenylalanine. L-Arogenate <=> L-Phenylalanine + H2O + CO2 (R00691, EC 4.2.1.51). Catalysed by chorismate mutase / prephenate dehydratase: pheA.
- trans,trans-Farnesyl diphosphate <=> di-trans,poly-cis-Undecaprenyl diphosphate. trans,trans-Farnesyl diphosphate + 8 Isopentenyl diphosphate <=> di-trans,poly-cis-Undecaprenyl diphosphate + 8 Diphosphate (R06447, EC 2.5.1.31). Catalysed by undecaprenyl diphosphate synthase: uppS (Q9293_18350).
